Pyrimidine metabolism - Mycobacterium tuberculosis KZN 605
KEGG pathway mtz00240
Organism: Mycobacterium tuberculosis KZN 605 (Prokaryotes > Bacteria > Actinomycetota > Mycobacterium)
Genes are placed on KEGG's reference pathway by orthology. The organism may not use every step.
Class: Metabolism > Nucleotide metabolism

Pyrimidine deoxyribonucleotide biosynthesis, UDP => dTTP (module M00938, complete in this genome)
Step 1: UDP => dUDP. dUDP + Thioredoxin disulfide + H2O <=> Thioredoxin + UDP (R02018, EC 1.17.4.1). Catalysed by ribonucleoside-diphosphate reductase alpha chain: TBXG_000908, TBXG_000572; ribonucleoside-diphosphate reductase beta chain: TBXG_000911, TBXG_000235, TBXG_001992.
Step 2: dUDP <=> dUTP. ATP + dUDP <=> ADP + dUTP (R02331, EC 2.7.4.6). Catalysed by nucleoside-diphosphate kinase: TBXG_001513.
Step 3: dUTP => dUMP. dUTP + H2O <=> dUMP + Diphosphate (R02100, EC 3.6.1.23). Catalysed by dUTP diphosphatase: TBXG_001267.
Step 4: dUMP => dTMP. dUMP + 5,10-Methylenetetrahydrofolate <=> Dihydrofolate + dTMP (R02101, EC 2.1.1.45). Catalysed by thymidylate synthase: TBXG_001201. Alternatively: 5,10-Methylenetetrahydrofolate + dUMP + NADPH + H+ <=> Tetrahydrofolate + dTMP + NADP+ (R06613, EC 2.1.1.148). Catalysed by thymidylate synthase (FAD): TBXG_001211.
Step 5: dTMP => dTDP. ATP + dTMP <=> ADP + dTDP (R02094, EC 2.7.4.9). Catalysed by dTMP kinase: TBXG_003275.
Step 6: dTDP <=> dTTP. ATP + dTDP <=> ADP + dTTP (R02093, EC 2.7.4.6). Catalysed by nucleoside-diphosphate kinase: TBXG_001513.

Pyrimidine ribonucleotide biosynthesis, UMP => UDP/UTP,CDP/CTP (module M00052, complete in this genome)
Step 1: UMP <=> UDP. ATP + UMP <=> ADP + UDP (R00158, EC 2.7.4.22). Catalysed by uridylate kinase: TBXG_001078.
Step 2: UDP <=> UTP. ATP + UDP <=> ADP + UTP (R00156, EC 2.7.4.6). Catalysed by nucleoside-diphosphate kinase: TBXG_001513.
Step 3: UTP => CTP. ATP + UTP + Ammonia <=> ADP + Orthophosphate + CTP (R00571, EC 6.3.4.2). Catalysed by CTP synthase: TBXG_002279. Alternatively: ATP + UTP + L-Glutamine + H2O <=> ADP + Orthophosphate + CTP + L-Glutamate (R00573, EC 6.3.4.2). Catalysed by CTP synthase: TBXG_002279.
Step 4: CTP <=> CDP. ATP + CDP <=> ADP + CTP (R00570, EC 2.7.4.6). Catalysed by nucleoside-diphosphate kinase: TBXG_001513.

Deoxyribonucleotide biosynthesis, ADP/GDP/CDP/UDP => dATP/dGTP/dCTP/dUTP (module M00053, complete in this genome)
Step 1: ADP => dADP. dADP + Thioredoxin disulfide + H2O <=> Thioredoxin + ADP (R02017, EC 1.17.4.1). Catalysed by ribonucleoside-diphosphate reductase alpha chain: TBXG_000908, TBXG_000572; ribonucleoside-diphosphate reductase beta chain: TBXG_000911, TBXG_000235, TBXG_001992.
Step 2: dADP => dATP. ATP + dADP <=> ADP + dATP (R01137, EC 2.7.4.6). Catalysed by nucleoside-diphosphate kinase: TBXG_001513.
Step 3: New starting compound: GDP => dGDP. dGDP + Thioredoxin disulfide + H2O <=> GDP + Thioredoxin (R02019, EC 1.17.4.1). Catalysed by ribonucleoside-diphosphate reductase alpha chain: TBXG_000908, TBXG_000572; ribonucleoside-diphosphate reductase beta chain: TBXG_000911, TBXG_000235, TBXG_001992.
Step 4: dGDP => dGTP. ATP + dGDP <=> ADP + dGTP (R01857, EC 2.7.4.6). Catalysed by nucleoside-diphosphate kinase: TBXG_001513.
Step 5: New starting compound: CDP => dCDP. dCDP + Thioredoxin disulfide + H2O <=> Thioredoxin + CDP (R02024, EC 1.17.4.1). Catalysed by ribonucleoside-diphosphate reductase alpha chain: TBXG_000908, TBXG_000572; ribonucleoside-diphosphate reductase beta chain: TBXG_000911, TBXG_000235, TBXG_001992.
Step 6: dCDP <=> dCTP. ATP + dCDP <=> ADP + dCTP (R02326, EC 2.7.4.6). Catalysed by nucleoside-diphosphate kinase: TBXG_001513.
Step 7: New starting compound: UDP => dUDP. Reaction R02018 (TBXG_000908, TBXG_000572, TBXG_000911, TBXG_000235, TBXG_001992), as in step 1 of module M00938.
Step 8: dUDP <=> dUTP. Reaction R02331 (TBXG_001513), as in step 2 of module M00938.

De novo pyrimidine biosynthesis, glutamine (+ PRPP) => UMP (module M00051, partly present)
Step 1: L-Glutamine => Carbamoyl phosphate. 2 ATP + L-Glutamine + HCO3- + H2O <=> 2 ADP + Orthophosphate + L-Glutamate + Carbamoyl phosphate (R00575, EC 6.3.5.5). Catalysed by carbamoyl-phosphate synthase large subunit: TBXG_002576; carbamoyl-phosphate synthase small subunit: TBXG_002577.
Step 2: Carbamoyl phosphate => N-Carbamoyl-L-aspartate. Carbamoyl phosphate + L-Aspartate <=> Orthophosphate + N-Carbamoyl-L-aspartate (R01397, EC 2.1.3.2). Catalysed by aspartate carbamoyltransferase catalytic subunit: TBXG_002580.
Step 3: N-Carbamoyl-L-aspartate <=> (S)-Dihydroorotate. (S)-Dihydroorotate + H2O <=> N-Carbamoyl-L-aspartate (R01993, EC 3.5.2.3). Catalysed by dihydroorotase: TBXG_002579.
Step 4: (S)-Dihydroorotate <=> Orotate. (S)-Dihydroorotate + Quinone <=> Orotate + Hydroquinone (R01868, EC 1.3.5.2). Catalysed by dihydroorotate dehydrogenase: TBXG_001825.
Step 5: Orotate + 5-Phospho-alpha-D-ribose 1-diphosphate <=> Orotidine 5'-phosphate. Orotidine 5'-phosphate + Diphosphate <=> Orotate + 5-Phospho-alpha-D-ribose 1-diphosphate (R01870, EC 2.4.2.10). Catalysed by orotate phosphoribosyltransferase: TBXG_000381.
Step 6: Orotidine 5'-phosphate => UMP. Orotidine 5'-phosphate <=> UMP + CO2 (R00965, EC 4.1.1.23). Catalysed by orotidine-5'-phosphate decarboxylase: TBXG_002575.

Further reactions
- Uracil => UMP. UMP + Diphosphate <=> Uracil + 5-Phospho-alpha-D-ribose 1-diphosphate (R00966, EC 2.4.2.9). Catalysed by uracil phosphoribosyltransferase: TBXG_003337; pyrimidine operon attenuation protein / uracil phosphoribosyltransferase: TBXG_002581.
- dUMP => dUDP. ATP + dUMP <=> ADP + dUDP (R02098, EC 2.7.4.9). Catalysed by dTMP kinase: TBXG_003275.
- Deoxyuridine <=> Uracil. Deoxyuridine + Orthophosphate <=> Uracil + 2-Deoxy-D-ribose 1-phosphate (R02484, EC 2.4.2.4). Catalysed by thymidine phosphorylase: TBXG_003343.
- Thymidine <=> Thymine + 2-Deoxy-D-ribose 1-phosphate. Thymidine + Orthophosphate <=> Thymine + 2-Deoxy-D-ribose 1-phosphate (R01570, EC 2.4.2.4). Catalysed by thymidine phosphorylase: TBXG_003343.
- dTTP => dTMP. dTTP + H2O <=> dTMP + Diphosphate (R11323, EC 3.6.1.9, 3.6.1.-). Catalysed by nucleoside triphosphate diphosphatase: TBXG_002946; nucleoside triphosphate pyrophosphatase: TBXG_003310.
- UTP => UMP. UTP + H2O <=> UMP + Diphosphate (R00662, EC 3.6.1.9, 3.6.1.-). Catalysed by nucleoside triphosphate diphosphatase: TBXG_002946; nucleoside triphosphate pyrophosphatase: TBXG_003310.
- CTP => CMP. CTP + H2O <=> CMP + Diphosphate (R00515, EC 3.6.1.9, 3.6.1.-). Catalysed by nucleoside triphosphate diphosphatase: TBXG_002946; nucleoside triphosphate pyrophosphatase: TBXG_003310.
- CMP <=> CDP. ATP + CMP <=> ADP + CDP (R00512, EC 2.7.4.25). Catalysed by CMP/dCMP kinase: TBXG_002265.
- dCMP <=> dCDP. ATP + dCMP <=> ADP + dCDP (R01665, EC 2.7.4.25). Catalysed by CMP/dCMP kinase: TBXG_002265.
- 2'-Deoxy-5-hydroxymethylcytidine-5'-diphosphate => 2'-Deoxy-5-hydroxymethylcytidine-5'-triphosphate. 2'-Deoxy-5-hydroxymethylcytidine-5'-diphosphate + ATP <=> 2'-Deoxy-5-hydroxymethylcytidine-5'-triphosphate + ADP (R00139, EC 2.7.4.6). Catalysed by nucleoside-diphosphate kinase: TBXG_001513.
- Deoxycytidine => Deoxyuridine. Deoxycytidine + H2O <=> Deoxyuridine + Ammonia (R02485, EC 3.5.4.5). Catalysed by cytidine deaminase: TBXG_003344.
- dCTP => dUTP. dCTP + H2O <=> dUTP + Ammonia (R02325, EC 3.5.4.13). Catalysed by dCTP deaminase: TBXG_000324.
- Cytidine => Uridine. Cytidine + H2O <=> Uridine + Ammonia (R01878, EC 3.5.4.5). Catalysed by cytidine deaminase: TBXG_003344.

Modules complete in this genome
- Pyrimidine ribonucleotide biosynthesis, UMP => UDP/UTP,CDP/CTP (M00052)
- Deoxyribonucleotide biosynthesis, ADP/GDP/CDP/UDP => dATP/dGTP/dCTP/dUTP (M00053)
- Pyrimidine deoxyribonucleotide biosynthesis, UDP => dTTP (M00938)
